Klebsiella_pneumoniae_MGH_78578_SEED_model (yw595/SEED): D-Tagatose and Galactitol Utilization
Organism: Klebsiella pneumoniae subsp. pneumoniae MGH 78578
3 reactions and 6 genes.

- NAD + Galactitol 1-phosphate ⇌ NADH + H+ + D-Tagatose 6-phosphate in the cytosol. Galactitol-1-phosphate:NAD oxidoreductase (EC 1.1.1.-, 1.1.1.251), encoded by peg.3596.
- ATP + D-Tagatose 6-phosphate ⇌ ADP + D-Tagatose 1,6-biphosphate in the cytosol. ATP:D-tagatose-6-phosphate 1-phosphotransferase (EC 2.7.1.144), encoded by (peg.2605) or (peg.3592) or (peg.4234) or (peg.4265).
- D-Tagatose 1,6-biphosphate ⇌ Glycerone-phosphate + Glyceraldehyde3-phosphate in the cytosol. D-Tagatose 1,6-bisphosphate triosephosphate lyase (EC 4.1.2.40), encoded by peg.3587.